Metabolic pathways - Bacillus pumilus SH-B9 (part 4 of 7)
KEGG pathway bpus01100
Organism: Bacillus pumilus SH-B9 (Prokaryotes > Bacteria > Bacilli > Bacillus)
Projected from a reference pathway through KEGG orthologs, so not all of it need apply to this organism.

Riboflavin biosynthesis, plants and bacteria, GTP => riboflavin/FMN/FAD (module M00125, partly present):
(1) GTP <=> 2,5-Diamino-6-(5-phospho-D-ribosylamino)pyrimidin-4(3H)-one. GTP + 4 H2O <=> Formate + 2,5-Diamino-6-(5-phospho-D-ribosylamino)pyrimidin-4(3H)-one + 2 Orthophosphate (R00425, EC 3.5.4.25). Catalysed by GTP cyclohydrolase II: UP12_03835; 3,4-dihydroxy 2-butanone 4-phosphate synthase / GTP cyclohydrolase II: UP12_18125.
(2) 2,5-Diamino-6-(5-phospho-D-ribosylamino)pyrimidin-4(3H)-one <=> 5-Amino-6-(5'-phosphoribosylamino)uracil. 2,5-Diamino-6-(5-phospho-D-ribosylamino)pyrimidin-4(3H)-one + H2O <=> 5-Amino-6-(5'-phosphoribosylamino)uracil + Ammonia (R03459, EC 3.5.4.26). Catalysed by diaminohydroxyphosphoribosylaminopyrimidine deaminase / 5-amino-6-(5-phosphoribosylamino)uracil reductase: UP12_03850, UP12_18130.
(3) 5-Amino-6-(5'-phosphoribosylamino)uracil <=> 5-Amino-6-(5'-phospho-D-ribitylamino)uracil. 5-Amino-6-(5'-phospho-D-ribitylamino)uracil + NADP+ <=> 5-Amino-6-(5'-phosphoribosylamino)uracil + NADPH + H+ (R03458, EC 1.1.1.193). Catalysed by diaminohydroxyphosphoribosylaminopyrimidine deaminase / 5-amino-6-(5-phosphoribosylamino)uracil reductase: UP12_03850, UP12_18130.
(4) 5-Amino-6-(5'-phospho-D-ribitylamino)uracil <=> 5-Amino-6-(1-D-ribitylamino)uracil. 5-Amino-6-(5'-phospho-D-ribitylamino)uracil + H2O <=> 5-Amino-6-(1-D-ribitylamino)uracil + Orthophosphate (R07280, EC 3.1.3.104). Catalysed by 5-amino-6-(5-phospho-D-ribitylamino)uracil phosphatase: UP12_02245, UP12_05540, UP12_16845.
(5) New starting compound: D-Ribulose 5-phosphate <=> L-3,4-Dihydroxybutan-2-one 4-phosphate. D-Ribulose 5-phosphate <=> L-3,4-Dihydroxybutan-2-one 4-phosphate + Formate (R07281, EC 4.1.99.12). Catalysed by 3,4-dihydroxy 2-butanone 4-phosphate synthase / GTP cyclohydrolase II: UP12_18125.
(6) 5-Amino-6-(1-D-ribitylamino)uracil + L-3,4-Dihydroxybutan-2-one 4-phosphate <=> 6,7-Dimethyl-8-(D-ribityl)lumazine. 5-Amino-6-(1-D-ribitylamino)uracil + L-3,4-Dihydroxybutan-2-one 4-phosphate <=> 6,7-Dimethyl-8-(D-ribityl)lumazine + 2 H2O + Orthophosphate (R04457, EC 2.5.1.78). Catalysed by 6,7-dimethyl-8-ribityllumazine synthase: ribH (UP12_10465).
(7) 6,7-Dimethyl-8-(D-ribityl)lumazine <=> Riboflavin. 2 6,7-Dimethyl-8-(D-ribityl)lumazine <=> Riboflavin + 5-Amino-6-(1-D-ribitylamino)uracil (R00066, EC 2.5.1.9). Catalysed by riboflavin synthase: UP12_10475.
(8) Riboflavin <=> FMN. ATP + Riboflavin <=> ADP + FMN (R00549, EC 2.7.1.26). Catalysed by riboflavin kinase / FMN adenylyltransferase: UP12_08150.
(9) FMN <=> FAD. ATP + FMN <=> Diphosphate + FAD (R00161, EC 2.7.7.2). Catalysed by riboflavin kinase / FMN adenylyltransferase: UP12_08150.

Lysine biosynthesis, succinyl-DAP pathway, aspartate => lysine (module M00016, partly present):
(1) L-Aspartate <=> 4-Phospho-L-aspartate. Reaction R00480 (UP12_02140, UP12_08200, UP12_12835), as in step 1 of module M00525.
(2) 4-Phospho-L-aspartate <=> L-Aspartate 4-semialdehyde. Reaction R02291 (UP12_08195), as in step 2 of module M00525.
(3) L-Aspartate 4-semialdehyde <=> (2S,4S)-4-Hydroxy-2,3,4,5-tetrahydrodipicolinate. Reaction R10147 (UP12_01855, UP12_05975, UP12_08205), as in step 3 of module M00525.
(4) (2S,4S)-4-Hydroxy-2,3,4,5-tetrahydrodipicolinate <=> 2,3,4,5-Tetrahydrodipicolinate. Reaction R04198 (UP12_10085), as in step 4 of module M00525. Alternatively: Reaction R04199 (UP12_10085), as in step 4 of module M00525.
(5) 2,3,4,5-Tetrahydrodipicolinate <=> N-Succinyl-2-L-amino-6-oxoheptanedioate. Reaction R04365. No gene is listed for this step.
(6) N-Succinyl-2-L-amino-6-oxoheptanedioate <=> N-Succinyl-LL-2,6-diaminoheptanedioate. N-Succinyl-LL-2,6-diaminoheptanedioate + 2-Oxoglutarate <=> N-Succinyl-2-L-amino-6-oxoheptanedioate + L-Glutamate (R04475, EC 2.6.1.17). Catalysed by acetylornithine/N-succinyldiaminopimelate aminotransferase: argD.
(7) N-Succinyl-LL-2,6-diaminoheptanedioate <=> LL-2,6-Diaminoheptanedioate. N-Succinyl-LL-2,6-diaminoheptanedioate + H2O <=> Succinate + LL-2,6-Diaminoheptanedioate (R02734, EC 3.5.1.18). Catalysed by succinyl-diaminopimelate desuccinylase: UP12_13535.
(8) LL-2,6-Diaminoheptanedioate <=> meso-2,6-Diaminoheptanedioate. Reaction R02735 (UP12_15145), as in step 8 of module M00525.
(9) meso-2,6-Diaminoheptanedioate <=> L-Lysine. Reaction R00451 (UP12_10510), as in step 9 of module M00525.

Pimeloyl-ACP biosynthesis, BioC-BioH pathway, malonyl-ACP => pimeloyl-ACP (module M00572, partly present):
(1) Malonyl-[acyl-carrier protein] <=> Malonyl-[acp] methyl ester. Reaction R09543. No gene is listed for this step.
(2) Malonyl-[acp] methyl ester <=> 3-Ketoglutaryl-[acp] methyl ester. Malonyl-[acp] methyl ester + Malonyl-[acyl-carrier protein] <=> 3-Ketoglutaryl-[acp] methyl ester + CO2 + Acyl-carrier protein (R10115, EC 2.3.1.179). Catalysed by 3-oxoacyl-[acyl-carrier-protein] synthase II: UP12_01265, UP12_05645.
(3) 3-Ketoglutaryl-[acp] methyl ester <=> 3-Hydroxyglutaryl-[acp] methyl ester. 3-Ketoglutaryl-[acp] methyl ester + NADPH + H+ <=> 3-Hydroxyglutaryl-[acp] methyl ester + NADP+ (R10116, EC 1.1.1.100). Catalysed by 3-oxoacyl-[acyl-carrier protein] reductase: UP12_06235, UP12_06240, UP12_06730, UP12_07750, fabG.
(4) 3-Hydroxyglutaryl-[acp] methyl ester <=> Enoylglutaryl-[acp] methyl ester. 3-Hydroxyglutaryl-[acp] methyl ester <=> Enoylglutaryl-[acp] methyl ester + H2O (R10117, EC 4.2.1.59). Catalysed by 3-hydroxyacyl-[acyl-carrier-protein] dehydratase: UP12_16990.
(5) Enoylglutaryl-[acp] methyl ester <=> Glutaryl-[acp] methyl ester. Enoylglutaryl-[acp] methyl ester + NADPH + H+ <=> Glutaryl-[acp] methyl ester + NADP+ (R10118, EC 1.3.1.10). Catalysed by enoyl-[acyl-carrier protein] reductase I: UP12_05845.
(6) Glutaryl-[acp] methyl ester <=> 3-Ketopimeloyl-[acp] methyl ester. Glutaryl-[acp] methyl ester + Malonyl-[acyl-carrier protein] <=> 3-Ketopimeloyl-[acp] methyl ester + CO2 + Acyl-carrier protein (R10119, EC 2.3.1.179). Catalysed by 3-oxoacyl-[acyl-carrier-protein] synthase II: UP12_01265, UP12_05645.
(7) 3-Ketopimeloyl-[acp] methyl ester <=> 3-Hydroxypimeloyl-[acp] methyl ester. 3-Ketopimeloyl-[acp] methyl ester + NADPH + H+ <=> 3-Hydroxypimeloyl-[acp] methyl ester + NADP+ (R10120, EC 1.1.1.100). Catalysed by 3-oxoacyl-[acyl-carrier protein] reductase: UP12_06235, UP12_06240, UP12_06730, UP12_07750, fabG.
(8) 3-Hydroxypimeloyl-[acp] methyl ester <=> Enoylpimeloyl-[acp] methyl ester. 3-Hydroxypimeloyl-[acp] methyl ester <=> Enoylpimeloyl-[acp] methyl ester + H2O (R10121, EC 4.2.1.59). Catalysed by 3-hydroxyacyl-[acyl-carrier-protein] dehydratase: UP12_16990.
(9) Enoylpimeloyl-[acp] methyl ester <=> Pimeloyl-[acyl-carrier protein] methyl ester. Enoylpimeloyl-[acp] methyl ester + NADPH + H+ <=> Pimeloyl-[acyl-carrier protein] methyl ester + NADP+ (R10122, EC 1.3.1.10). Catalysed by enoyl-[acyl-carrier protein] reductase I: UP12_05845.
(10) Pimeloyl-[acyl-carrier protein] methyl ester <=> Pimeloyl-[acyl-carrier protein]. Reaction R09725. No gene is listed for this step.

Tryptophan biosynthesis, chorismate => tryptophan (module M00023, partly present):
(1) Chorismate <=> Anthranilate. Chorismate + Ammonia <=> Anthranilate + Pyruvate + H2O (R00985, EC 4.1.3.27). Catalysed by anthranilate synthase component I: UP12_10180. Alternatively: Chorismate + L-Glutamine <=> Anthranilate + Pyruvate + L-Glutamate (R00986, EC 4.1.3.27). Catalysed by anthranilate synthase component I: UP12_10180.
(2) Anthranilate <=> N-(5-Phospho-D-ribosyl)anthranilate. N-(5-Phospho-D-ribosyl)anthranilate + Diphosphate <=> Anthranilate + 5-Phospho-alpha-D-ribose 1-diphosphate (R01073, EC 2.4.2.18). Catalysed by anthranilate phosphoribosyltransferase: trpD (UP12_10175).
(3) N-(5-Phospho-D-ribosyl)anthranilate <=> 1-(2-Carboxyphenylamino)-1-deoxy-D-ribulose 5-phosphate (R03509, EC 5.3.1.24). Catalysed by phosphoribosylanthranilate isomerase: UP12_10165.
(4) 1-(2-Carboxyphenylamino)-1-deoxy-D-ribulose 5-phosphate <=> Indoleglycerol phosphate. 1-(2-Carboxyphenylamino)-1-deoxy-D-ribulose 5-phosphate <=> Indoleglycerol phosphate + CO2 + H2O (R03508, EC 4.1.1.48). Catalysed by indole-3-glycerol phosphate synthase: UP12_10170.
(5) Indoleglycerol phosphate <=> L-Tryptophan. L-Serine + Indoleglycerol phosphate <=> L-Tryptophan + D-Glyceraldehyde 3-phosphate + H2O (R02722, EC 4.2.1.20). Catalysed by tryptophan synthase alpha chain: UP12_10155; tryptophan synthase beta chain: UP12_10160.

De novo pyrimidine biosynthesis, glutamine (+ PRPP) => UMP (module M00051, partly present):
(1) L-Glutamine <=> Carbamoyl phosphate. 2 ATP + L-Glutamine + HCO3- + H2O <=> 2 ADP + Orthophosphate + L-Glutamate + Carbamoyl phosphate (R00575, EC 6.3.5.5). Catalysed by carbamoyl-phosphate synthase large subunit: UP12_05590, UP12_07555; carbamoyl-phosphate synthase small subunit: UP12_05585, UP12_07550.
(2) Carbamoyl phosphate <=> N-Carbamoyl-L-aspartate. Carbamoyl phosphate + L-Aspartate <=> Orthophosphate + N-Carbamoyl-L-aspartate (R01397, EC 2.1.3.2). Catalysed by aspartate carbamoyltransferase catalytic subunit: UP12_07540.
(3) N-Carbamoyl-L-aspartate <=> (S)-Dihydroorotate. (S)-Dihydroorotate + H2O <=> N-Carbamoyl-L-aspartate (R01993, EC 3.5.2.3). Catalysed by dihydroorotase: UP12_07545.
(4) (S)-Dihydroorotate <=> Orotate. (S)-Dihydroorotate + NAD+ <=> Orotate + H+ + NADH (R01869, EC 1.3.1.14). Catalysed by dihydroorotate dehydrogenase electron transfer subunit: UP12_07560; dihydroorotate dehydrogenase (NAD+) catalytic subunit: UP12_07565.
(5) Orotate + 5-Phospho-alpha-D-ribose 1-diphosphate <=> Orotidine 5'-phosphate. Orotidine 5'-phosphate + Diphosphate <=> Orotate + 5-Phospho-alpha-D-ribose 1-diphosphate (R01870, EC 2.4.2.10). Catalysed by orotate phosphoribosyltransferase: UP12_07575.
(6) Orotidine 5'-phosphate <=> UMP. Orotidine 5'-phosphate <=> UMP + CO2 (R00965, EC 4.1.1.23). Catalysed by orotidine-5'-phosphate decarboxylase: UP12_07570.

Leucine degradation, leucine => acetoacetate + acetyl-CoA (module M00036, partly present):
(1) L-Leucine <=> 4-Methyl-2-oxopentanoate. L-Leucine + 2-Oxoglutarate <=> 4-Methyl-2-oxopentanoate + L-Glutamate (R01090, EC 2.6.1.42). Catalysed by branched-chain amino acid aminotransferase: UP12_12435, UP12_17970.
(2) 4-Methyl-2-oxopentanoate + Enzyme N6-(lipoyl)lysine => [Dihydrolipoyllysine-residue (2-methylpropanoyl)transferase] S-(3-methylbutanoyl)dihydrolipoyllysine. 4-Methyl-2-oxopentanoate + Thiamin diphosphate <=> 3-Methyl-1-hydroxybutyl-ThPP + CO2 (R07601, EC 1.2.4.4). Catalysed by 2-oxoisovalerate dehydrogenase E1 component subunit alpha: UP12_10890; 2-oxoisovalerate dehydrogenase E1 component subunit beta: UP12_10885. Then: 3-Methyl-1-hydroxybutyl-ThPP + Enzyme N6-(lipoyl)lysine <=> [Dihydrolipoyllysine-residue (2-methylpropanoyl)transferase] S-(3-methylbutanoyl)dihydrolipoyllysine + Thiamin diphosphate (R07602, EC 1.2.4.4). Catalysed by 2-oxoisovalerate dehydrogenase E1 component subunit alpha: UP12_10890; 2-oxoisovalerate dehydrogenase E1 component subunit beta: UP12_10885.
(3) [Dihydrolipoyllysine-residue (2-methylpropanoyl)transferase] S-(3-methylbutanoyl)dihydrolipoyllysine <=> 3-Methylbutanoyl-CoA + Enzyme N6-(dihydrolipoyl)lysine. 3-Methylbutanoyl-CoA + Enzyme N6-(dihydrolipoyl)lysine <=> CoA + [Dihydrolipoyllysine-residue (2-methylpropanoyl)transferase] S-(3-methylbutanoyl)dihydrolipoyllysine (R04097, EC 2.3.1.168). Catalysed by 2-oxoisovalerate dehydrogenase E2 component (dihydrolipoyl transacylase): UP12_10880.
(4) Enzyme N6-(dihydrolipoyl)lysine <=> Enzyme N6-(lipoyl)lysine. Reaction R07618 (acoL, UP12_06230, UP12_07075, UP12_10895), as in step 6 of module M00009.
(5) From the product of step 3: 3-Methylbutanoyl-CoA <=> 3-Methylcrotonyl-CoA. Reaction R04095. No gene is listed for this step.
(6) 3-Methylcrotonyl-CoA <=> 3-Methylglutaconyl-CoA. Reaction R04138. No gene is listed for this step.
(7) 3-Methylglutaconyl-CoA <=> (S)-3-Hydroxy-3-methylglutaryl-CoA. Reaction R02085. No gene is listed for this step.
(8) (S)-3-Hydroxy-3-methylglutaryl-CoA <=> Acetoacetate. (S)-3-Hydroxy-3-methylglutaryl-CoA <=> Acetyl-CoA + Acetoacetate (R01360, EC 4.1.3.4). Catalysed by hydroxymethylglutaryl-CoA lyase: UP12_09135.

Pyrimidine deoxyribonucleotide biosynthesis, UDP => dTTP (module M00938, partly present):
(1) UDP <=> dUDP. Reaction R02018 (UP12_08460, UP12_08465), as in step 7 of module M00053.
(2) dUDP <=> dUTP. Reaction R02331 (UP12_10205), as in step 8 of module M00053.
(3) dUTP <=> dUMP. Reaction R02100. No gene is listed for this step.
(4) dUMP <=> dTMP. dUMP + 5,10-Methylenetetrahydrofolate <=> Dihydrofolate + dTMP (R02101, EC 2.1.1.45). Catalysed by thymidylate synthase: UP12_09785.
(5) dTMP <=> dTDP. ATP + dTMP <=> ADP + dTDP (R02094, EC 2.7.4.9). Catalysed by dTMP kinase: UP12_00205.
(6) dTDP <=> dTTP. ATP + dTDP <=> ADP + dTTP (R02093, EC 2.7.4.6). Catalysed by nucleoside-diphosphate kinase: UP12_10205.

Glucuronate degradation, glucuronate => pyruvate + glyceraldehyde-3P (module M00061, partly present):
(1) D-Glucuronate <=> D-Fructuronate (R01482, EC 5.3.1.12). Catalysed by glucuronate isomerase: UP12_15610.
(2) D-Fructuronate <=> D-Mannonate. Reaction R02454. No gene is listed for this step.
(3) D-Mannonate <=> 2-Dehydro-3-deoxy-D-gluconate. D-Mannonate <=> 2-Dehydro-3-deoxy-D-gluconate + H2O (R05606, EC 4.2.1.8). Catalysed by mannonate dehydratase: UP12_18160.
(4) 2-Dehydro-3-deoxy-D-gluconate <=> 2-Dehydro-3-deoxy-6-phospho-D-gluconate. Reaction R01541 (UP12_16795), as in step 4 of module M00631.
(5) 2-Dehydro-3-deoxy-6-phospho-D-gluconate <=> Pyruvate + D-Glyceraldehyde 3-phosphate. Reaction R05605 (UP12_16790), as in step 5 of module M00631.

Adenine ribonucleotide degradation, AMP => Urate (module M00958, partly present):
(1) AMP <=> IMP. Reaction R00181. No gene is listed for this step.
(2) IMP <=> Inosine. IMP + H2O <=> Inosine + Orthophosphate (R01126, EC 3.1.3.5). Catalysed by 5'-nucleotidase: UP12_15255; 2',3'-cyclic-nucleotide 2'-phosphodiesterase / 3'-nucleotidase / 5'-nucleotidase: cpdB (UP12_03975).
(3) From the substrate of step 1: AMP <=> Adenosine. AMP + H2O <=> Adenosine + Orthophosphate (R00183, EC 3.1.3.5). Catalysed by 5'-nucleotidase: UP12_15255; 2',3'-cyclic-nucleotide 2'-phosphodiesterase / 3'-nucleotidase / 5'-nucleotidase: cpdB.
(4) Adenosine <=> Inosine. Adenosine + H2O <=> Inosine + Ammonia (R01560, EC 3.5.4.4). Catalysed by purine-nucleoside/S-methyl-5'-thioadenosine phosphorylase / adenosine deaminase: UP12_07480.
(5) Inosine <=> Hypoxanthine. Inosine + Orthophosphate <=> Hypoxanthine + alpha-D-Ribose 1-phosphate (R01863, EC 2.4.2.1). Catalysed by purine-nucleoside phosphorylase: UP12_10570; purine-nucleoside phosphorylase: UP12_09635; purine-nucleoside/S-methyl-5'-thioadenosine phosphorylase / adenosine deaminase: UP12_07480.
(6) Hypoxanthine <=> Xanthine. Reaction R01768 or R01769. No gene is listed for this step.
(7) Xanthine <=> Urate. Reaction R02103 or R02107. No gene is listed for this step.

Phenylalanine biosynthesis, chorismate => phenylpyruvate => phenylalanine (module M00024, partly present):
(1) Chorismate <=> Prephenate (R01715, EC 5.4.99.5). Catalysed by chorismate mutase: UP12_10185; chorismate mutase: UP12_12225; 3-deoxy-7-phosphoheptulonate synthase / chorismate mutase: UP12_13420.
(2) Prephenate <=> Phenylpyruvate. Prephenate <=> Phenylpyruvate + H2O + CO2 (R01373, EC 4.2.1.51). Catalysed by prephenate dehydratase: UP12_12220.
(3) Phenylpyruvate <=> L-Phenylalanine. L-Phenylalanine + 2-Oxoglutarate <=> Phenylpyruvate + L-Glutamate (R00694, EC 2.6.1.9). Catalysed by histidinol-phosphate aminotransferase: UP12_10150.

Tyrosine biosynthesis, chorismate => HPP => tyrosine (module M00025, partly present):
(1) Chorismate <=> Prephenate. Reaction R01715 (UP12_10185, UP12_12225, UP12_13420), as in step 1 of module M00024.
(2) Prephenate <=> 3-(4-Hydroxyphenyl)pyruvate. Prephenate + NAD+ <=> 3-(4-Hydroxyphenyl)pyruvate + CO2 + NADH + H+ (R01728, EC 1.3.1.12). Catalysed by prephenate dehydrogenase: UP12_10145.
(3) 3-(4-Hydroxyphenyl)pyruvate <=> L-Tyrosine. L-Tyrosine + 2-Oxoglutarate <=> 3-(4-Hydroxyphenyl)pyruvate + L-Glutamate (R00734, EC 2.6.1.9). Catalysed by histidinol-phosphate aminotransferase: UP12_10150.

GABA (gamma-Aminobutyrate) shunt (module M00027, partly present):
(1) L-Glutamate <=> 4-Aminobutanoate. Reaction R00261. No gene is listed for this step.
(2) 4-Aminobutanoate <=> Succinate semialdehyde. 4-Aminobutanoate + 2-Oxoglutarate <=> Succinate semialdehyde + L-Glutamate (R01648, EC 2.6.1.19). Catalysed by 4-aminobutyrate aminotransferase / (S)-3-amino-2-methylpropionate transaminase / 5-aminovalerate transaminase: UP12_02170.
(3) Succinate semialdehyde <=> Succinate. Succinate semialdehyde + NAD+ + H2O <=> Succinate + NADH + H+ (R00713, EC 1.2.1.16). Catalysed by succinate-semialdehyde dehydrogenase / glutarate-semialdehyde dehydrogenase: gabD (UP12_02180). Alternatively: Succinate semialdehyde + NADP+ + H2O <=> Succinate + NADPH + H+ (R00714, EC 1.2.1.16, 1.2.1.79). Catalysed by succinate-semialdehyde dehydrogenase / glutarate-semialdehyde dehydrogenase: gabD.

Isoleucine biosynthesis, pyruvate => 2-oxobutanoate (module M00535, partly present):
(1) Pyruvate <=> (R)-2-Methylmalate. Reaction R07399. No gene is listed for this step.
(2) (R)-2-Methylmalate <=> 2-Methylmaleate. (R)-2-Methylmalate <=> 2-Methylmaleate + H2O (R03896, EC 4.2.1.35). Catalysed by 3-isopropylmalate/(R)-2-methylmalate dehydratase large subunit: UP12_12405; 3-isopropylmalate/(R)-2-methylmalate dehydratase small subunit: UP12_12400.
(3) 2-Methylmaleate <=> D-erythro-3-Methylmalate. 2-Methylmaleate + H2O <=> D-erythro-3-Methylmalate (R03898, EC 4.2.1.35). Catalysed by 3-isopropylmalate/(R)-2-methylmalate dehydratase large subunit: UP12_12405; 3-isopropylmalate/(R)-2-methylmalate dehydratase small subunit: UP12_12400.
(4) D-erythro-3-Methylmalate <=> 2-Oxobutanoate. 2-Oxobutanoate + CO2 + NADH + H+ <=> D-erythro-3-Methylmalate + NAD+ (R00994, EC 1.1.1.85). Catalysed by 3-isopropylmalate dehydrogenase: UP12_12410.

Guanine ribonucleotide degradation, GMP => Urate (module M00959, partly present):
(1) GMP <=> Guanosine. GMP + H2O <=> Guanosine + Orthophosphate (R01227, EC 3.1.3.5). Catalysed by 5'-nucleotidase: UP12_15255; 2',3'-cyclic-nucleotide 2'-phosphodiesterase / 3'-nucleotidase / 5'-nucleotidase: cpdB.
(2) Guanosine <=> Guanine. Guanosine + Orthophosphate <=> Guanine + alpha-D-Ribose 1-phosphate (R02147, EC 2.4.2.1). Catalysed by purine-nucleoside phosphorylase: UP12_10570; purine-nucleoside phosphorylase: UP12_09635; purine-nucleoside/S-methyl-5'-thioadenosine phosphorylase / adenosine deaminase: UP12_07480.
(3) Guanine <=> Xanthine. Guanine + H2O <=> Xanthine + Ammonia (R01676, EC 3.5.4.3). Catalysed by guanine deaminase: UP12_06410.
(4) Xanthine <=> Urate. Reaction R02103 or R02107. No gene is listed for this step.

Acylglycerol degradation (module M00098, partly present):
(1) Triacylglycerol <=> 1,2-Diacyl-sn-glycerol. Triacylglycerol + H2O <=> 1,2-Diacyl-sn-glycerol + Fatty acid (R02250, EC 3.1.1.3). Catalysed by triacylglycerol lipase: UP12_13385.
(2) 1,2-Diacyl-sn-glycerol <=> 1-Acylglycerol. 1,2-Diacyl-sn-glycerol + H2O <=> 1-Acylglycerol + Fatty acid (R02687, EC 3.1.1.3). Catalysed by triacylglycerol lipase: UP12_13385.
(3) 1-Acylglycerol <=> Glycerol. Reaction R01351. No gene is listed for this step.

Assimilatory nitrate reduction, nitrate => ammonia (module M00531, partly present):
(1) Nitrate <=> Nitrite. Reaction R00791 or R00794 or R00796 or R00798. No gene is listed for this step.
(2) Nitrite <=> Ammonia. Ammonia + 3 NAD+ + 2 H2O <=> Nitrite + 3 NADH + 3 H+ (R00787, EC 1.7.1.4). Catalysed by nitrite reductase [NAD(P)H] small subunit: UP12_09280; nitrite reductase [NAD(P)H] large subunit: UP12_09285. Alternatively: Ammonia + 3 NADP+ + 2 H2O <=> Nitrite + 3 NADPH + 3 H+ (R00789, EC 1.7.1.4). Catalysed by nitrite reductase [NAD(P)H] small subunit: UP12_09280; nitrite reductase [NAD(P)H] large subunit: UP12_09285.

CDP-Abe biosynthesis, Glc-1P => CDP-Abe (module M01030, partly present):
(1) D-Glucose 1-phosphate <=> CDP-glucose. CTP + D-Glucose 1-phosphate <=> Diphosphate + CDP-glucose (R00956, EC 2.7.7.33). Catalysed by glucose-1-phosphate cytidylyltransferase: UP12_03715.
(2) CDP-glucose <=> CDP-4-dehydro-6-deoxy-D-glucose. CDP-glucose <=> CDP-4-dehydro-6-deoxy-D-glucose + H2O (R02426, EC 4.2.1.45). Catalysed by CDP-glucose 4,6-dehydratase: UP12_03720.
(3) CDP-4-dehydro-6-deoxy-D-glucose <=> CDP-4-dehydro-3,6-dideoxy-D-glucose. Reaction R03391 or R03392. No gene is listed for this step.
(4) CDP-4-dehydro-3,6-dideoxy-D-glucose <=> CDP-abequose. Reaction R08711. No gene is listed for this step.

Further reactions:
Propenoyl-CoA <=> Propanoyl-CoA. Propanoyl-CoA + NADP+ <=> Propenoyl-CoA + NADPH + H+ (R00919, EC 1.3.1.-). Catalysed by acrylyl-CoA reductase (NADPH): UP12_05940.
Propanoyl-CoA <=> (S)-Methylmalonyl-CoA. ATP + Propanoyl-CoA + HCO3- <=> ADP + Orthophosphate + (S)-Methylmalonyl-CoA (R01859, EC 6.4.1.3). Catalysed by propionyl-CoA carboxylase beta subunit: UP12_10830.
(S)-Methylmalonyl-CoA <=> (R)-Methylmalonyl-CoA. (R)-Methylmalonyl-CoA <=> (S)-Methylmalonyl-CoA (R02765, EC 5.1.99.1). Catalysed by methylmalonyl-CoA/ethylmalonyl-CoA epimerase: UP12_10835.
trans,trans-Farnesyl diphosphate <=> Presqualene diphosphate. 2 trans,trans-Farnesyl diphosphate <=> Diphosphate + Presqualene diphosphate (R00702, EC 2.5.1.96). Catalysed by 4,4'-diapophytoene synthase: UP12_05415.
Catechol <=> 2-Hydroxymuconate semialdehyde. Catechol + Oxygen <=> 2-Hydroxymuconate semialdehyde (R00816, EC 1.13.11.2). Catalysed by catechol 2,3-dioxygenase: UP12_18120.
2-Hydroxymuconate <=> gamma-Oxalocrotonate (R03966, EC 5.3.2.6). Catalysed by 4-oxalocrotonate tautomerase: UP12_17480.
4-Methylcatechol <=> 2-Hydroxy-5-methyl-cis,cis-muconic semialdehyde. 4-Methylcatechol + Oxygen <=> 2-Hydroxy-5-methyl-cis,cis-muconic semialdehyde (R05295, EC 1.13.11.2). Catalysed by catechol 2,3-dioxygenase: UP12_18120.
2-Hydroxy-5-methyl-cis,cis-muconate <=> 2-Oxo-5-methyl-cis-muconate (R05389, EC 5.3.2.6). Catalysed by 4-oxalocrotonate tautomerase: UP12_17480.
3-Oxo-OPC8-CoA <=> OPC6-CoA. OPC6-CoA + Acetyl-CoA <=> CoA + 3-Oxo-OPC8-CoA (R07891, EC 2.3.1.16). Catalysed by acetyl-CoA acyltransferase: UP12_15455.
3-Oxo-OPC6-CoA <=> OPC4-CoA. OPC4-CoA + Acetyl-CoA <=> CoA + 3-Oxo-OPC6-CoA (R07895, EC 2.3.1.16). Catalysed by acetyl-CoA acyltransferase: UP12_15455.
3-Oxo-OPC4-CoA <=> (+)-7-Isojasmonic acid CoA. (+)-7-Isojasmonic acid CoA + Acetyl-CoA <=> CoA + 3-Oxo-OPC4-CoA (R07899, EC 2.3.1.16). Catalysed by acetyl-CoA acyltransferase: UP12_15455.
Pyruvate <=> Oxaloacetate. ATP + Pyruvate + HCO3- <=> ADP + Orthophosphate + Oxaloacetate (R00344, EC 6.4.1.1). Catalysed by pyruvate carboxylase: UP12_07190.
(2S)-Ethylmalonyl-CoA <=> (2R)-Ethylmalonyl-CoA (R09979, EC 5.1.99.1). Catalysed by methylmalonyl-CoA/ethylmalonyl-CoA epimerase: UP12_10835.
2-Oxoglutarate <=> L-Glutamate. L-Glutamate + NADP+ + H2O <=> 2-Oxoglutarate + Ammonia + NADPH + H+ (R00248, EC 1.4.1.13, 1.4.1.4). Catalysed by glutamate dehydrogenase (NADP+): UP12_18020; glutamate synthase (NADPH) large chain: UP12_09295; glutamate synthase (NADPH) small chain: UP12_09290.
D-Erythrose 4-phosphate + Glycerone phosphate <=> Sedoheptulose 1,7-bisphosphate. Sedoheptulose 1,7-bisphosphate <=> Glycerone phosphate + D-Erythrose 4-phosphate (R01829, EC 4.1.2.13). Catalysed by fructose-bisphosphate aldolase, class II: UP12_17325.
15-cis-Phytoene <=> all-trans-Phytofluene. 15-cis-Phytoene + Acceptor <=> all-trans-Phytofluene + Reduced acceptor (R09692, EC 1.3.99.28, 1.3.99.29, 1.3.99.31). Catalysed by phytoene desaturase: UP12_05410.
all-trans-Phytofluene <=> all-trans-zeta-Carotene. all-trans-Phytofluene + Acceptor <=> all-trans-zeta-Carotene + Reduced acceptor (R04787, EC 1.3.99.28, 1.3.99.29, 1.3.99.31). Catalysed by phytoene desaturase: UP12_05410.
all-trans-zeta-Carotene <=> all-trans-Neurosporene. all-trans-zeta-Carotene + Reduced acceptor + Oxygen <=> all-trans-Neurosporene + 2 H2O + Acceptor (R04798, EC 1.3.99.26, 1.3.99.28, 1.3.99.31). Catalysed by phytoene desaturase: UP12_05410.
all-trans-Neurosporene <=> Lycopene. all-trans-Neurosporene + Reduced acceptor + Oxygen <=> Lycopene + Acceptor + 2 H2O (R04800, EC 1.3.99.26, 1.3.99.31). Catalysed by phytoene desaturase: UP12_05410.
5-Aminopentanoate <=> 5-Oxopentanoate. 5-Aminopentanoate + 2-Oxoglutarate <=> 5-Oxopentanoate + L-Glutamate (R02274, EC 2.6.1.48). Catalysed by 4-aminobutyrate aminotransferase / (S)-3-amino-2-methylpropionate transaminase / 5-aminovalerate transaminase: UP12_02170.
5-Oxopentanoate <=> Glutarate. 5-Oxopentanoate + NAD+ + H2O <=> Glutarate + NADH + H+ (R02401, EC 1.2.1.20). Catalysed by succinate-semialdehyde dehydrogenase / glutarate-semialdehyde dehydrogenase: gabD.
Hydroxypyruvate <=> D-Glycerate. D-Glycerate + NAD+ <=> Hydroxypyruvate + NADH + H+ (R01388, EC 1.1.1.26, 1.1.1.81). Catalysed by glyoxylate reductase: UP12_15195; glyoxylate/hydroxypyruvate/2-ketogluconate reductase: UP12_16175.
D-Glycerate <=> 2-Phospho-D-glycerate. D-Glycerate + ATP <=> 2-Phospho-D-glycerate + ADP (R08572, EC 2.7.1.165). Catalysed by glycerate 2-kinase: UP12_18570.
Glycolate + Oxygen <=> Glyoxylate + Hydrogen peroxide (R00475, EC 1.1.3.15). Catalysed by glycolate dehydrogenase FAD-linked subunit: UP12_09190; glycolate dehydrogenase iron-sulfur subunit: UP12_09195.
Hydroxypyruvate <=> D-Glycerate. D-Glycerate + NADP+ <=> Hydroxypyruvate + NADPH + H+ (R01392, EC 1.1.1.79, 1.1.1.81). Catalysed by glyoxylate/hydroxypyruvate/2-ketogluconate reductase: UP12_16175.
Uridine <=> alpha-D-Ribose 1-phosphate. Uridine + Orthophosphate <=> Uracil + alpha-D-Ribose 1-phosphate (R01876, EC 2.4.2.2). Catalysed by pyrimidine-nucleoside phosphorylase: deoA (UP12_18365).
2-Methoxy-6-all-trans-polyprenyl-1,4-benzoquinol <=> 5-Methoxy-2-methyl-3-(all-trans-polyprenyl)benzene-1,4-diol. S-Adenosyl-L-methionine + 2-Methoxy-6-all-trans-polyprenyl-1,4-benzoquinol <=> S-Adenosyl-L-homocysteine + 5-Methoxy-2-methyl-3-(all-trans-polyprenyl)benzene-1,4-diol (R09737, EC 2.1.1.201). Catalysed by demethylmenaquinone methyltransferase / 2-methoxy-6-polyprenyl-1,4-benzoquinol methylase: UP12_10215.
UDP-glucose <=> UDP-glucuronate. UDP-glucose + H2O + 2 NAD+ <=> UDP-glucuronate + 2 NADH + 2 H+ (R00286, EC 1.1.1.22). Catalysed by UDPglucose 6-dehydrogenase: UP12_16650, UP12_16950.
Xylitol <=> D-Xylulose. Xylitol + NAD+ <=> D-Xylulose + NADH + H+ (R01896, EC 1.1.1.14). Catalysed by L-iditol 2-dehydrogenase: UP12_06210.
D-Xylulose <=> D-Xylulose 5-phosphate. ATP + D-Xylulose <=> ADP + D-Xylulose 5-phosphate (R01639, EC 2.7.1.17). Catalysed by xylulokinase: UP12_09360.
4-Methylbenzyl alcohol <=> p-Tolualdehyde. 4-Methylbenzyl alcohol + NAD+ <=> p-Tolualdehyde + NADH + H+ (R05282, EC 1.1.1.90). Catalysed by aryl-alcohol dehydrogenase: UP12_06095.
2-Methylbenzyl alcohol <=> 2-Methylbenzaldehyde. 2-Methylbenzyl alcohol + NAD+ <=> 2-Methylbenzaldehyde + NADH + H+ (R05348, EC 1.1.1.90). Catalysed by aryl-alcohol dehydrogenase: UP12_06095.
3-Methylbenzyl alcohol <=> 3-Methylbenzaldehyde. 3-Methylbenzyl alcohol + NAD+ <=> 3-Methylbenzaldehyde + NADH + H+ (R05347, EC 1.1.1.90). Catalysed by aryl-alcohol dehydrogenase: UP12_06095.
(3S)-3-Hydroxyadipyl-CoA <=> 3-Oxoadipyl-CoA. (3S)-3-Hydroxyadipyl-CoA + NAD+ <=> 3-Oxoadipyl-CoA + NADH + H+ (R06941, EC 1.1.1.157). Catalysed by 3-hydroxybutyryl-CoA dehydrogenase: UP12_03510, UP12_17390.
3-Oxoadipyl-CoA <=> Succinyl-CoA. Succinyl-CoA + Acetyl-CoA <=> CoA + 3-Oxoadipyl-CoA (R00829, EC 2.3.1.16). Catalysed by acetyl-CoA acyltransferase: UP12_15455.
D-Fructose 6-phosphate <=> D-Mannose 6-phosphate. D-Mannose 6-phosphate <=> D-Fructose 6-phosphate (R00772, EC 5.3.1.8). Catalysed by mannose-6-phosphate isomerase: UP12_16750.
N-Acetyl-L-citrulline <=> L-Citrulline. N-Acetyl-L-citrulline + H2O <=> Acetate + L-Citrulline (R09107, EC 3.5.1.16). Catalysed by acetylornithine deacetylase: UP12_03425.
Anthraniloyl-CoA <=> 2-Methylquinolin-4-ol. Anthraniloyl-CoA + 2 Malonyl-CoA <=> 2-Methylquinolin-4-ol + 3 CO2 + 3 CoA (R12049, EC 2.3.1.-). Catalysed by acyl carrier protein: UP12_07755.
Indoleglycerol phosphate <=> Indole. Indoleglycerol phosphate <=> Indole + D-Glyceraldehyde 3-phosphate (R02340, EC 4.2.1.20). Catalysed by tryptophan synthase alpha chain: UP12_10155; tryptophan synthase beta chain: UP12_10160.
Acetate <=> Acetyl-CoA. ATP + Acetate + CoA <=> AMP + Diphosphate + Acetyl-CoA (R00235, EC 6.2.1.1). Catalysed by acetyl-CoA synthetase: UP12_09120, UP12_13310, UP12_13395.
5,10-Methylenetetrahydrofolate <=> 5-Methyltetrahydrofolate. 5-Methyltetrahydrofolate + NAD+ <=> 5,10-Methylenetetrahydrofolate + NADH + H+ (R07168, EC 1.5.1.54). Catalysed by methionine synthase / methylenetetrahydrofolate reductase (NADH): UP12_05490.
2-Oxo-3-hydroxy-4-phosphobutanoate <=> O-Phospho-4-hydroxy-L-threonine. O-Phospho-4-hydroxy-L-threonine + 2-Oxoglutarate <=> 2-Oxo-3-hydroxy-4-phosphobutanoate + L-Glutamate (R05085, EC 2.6.1.52). Catalysed by phosphoserine aminotransferase: UP12_05105.
L-4-Hydroxyphenylglycine + L-Arginine + L-Serine <=> Nocardicin G. 5 ATP + 3 L-4-Hydroxyphenylglycine + L-Arginine + L-Serine + H2O <=> 5 AMP + 5 Diphosphate + Nocardicin G + L-4-Hydroxyphenylglycyl-L-arginine (R10880). Catalysed by MbtH protein: UP12_19000.
Thiamin monophosphate <=> Thiamine. Thiamin monophosphate + H2O <=> Thiamine + Orthophosphate (R02135, EC 3.1.3.1, 3.1.3.100). Catalysed by alkaline phosphatase: UP12_04855; ribosome biogenesis GTPase / thiamine phosphate phosphatase: UP12_07685.
Thiamine <=> Thiamin diphosphate. ATP + Thiamine <=> AMP + Thiamin diphosphate (R00619, EC 2.7.6.2). Catalysed by thiamine pyrophosphokinase: UP12_07695.
2-trans,6-trans-Farnesal <=> Farnesoic acid. 2-trans,6-trans-Farnesal + NAD+ + H2O <=> Farnesoic acid + NADH + H+ (R08146, EC 1.2.1.3). Catalysed by aldehyde dehydrogenase (NAD+): UP12_09105, UP12_09505, UP12_17720.
Dethiobiotin <=> Biotin. Dethiobiotin + Sulfur donor + 2 S-Adenosyl-L-methionine + 2 e- + 2 H+ <=> Biotin + 2 L-Methionine + 2 5'-Deoxyadenosine (R01078, EC 2.8.1.6). Catalysed by biotin synthase: UP12_14685.
L-Threonine <=> 2-Oxobutanoate. L-Threonine <=> 2-Oxobutanoate + Ammonia (R00996, EC 4.3.1.19). Catalysed by threonine dehydratase: UP12_09760.
7,8-Dihydroneopterin 3'-triphosphate <=> 6-Pyruvoyltetrahydropterin. 7,8-Dihydroneopterin 3'-triphosphate <=> 6-Pyruvoyltetrahydropterin + Triphosphate (R04286, EC 4.2.3.12). Catalysed by 6-pyruvoyltetrahydropterin/6-carboxytetrahydropterin synthase: UP12_06630.
Ammonia <=> L-Glutamine. ATP + L-Glutamate + Ammonia <=> ADP + Orthophosphate + L-Glutamine (R00253, EC 6.3.1.2). Catalysed by glutamine synthetase: UP12_08500.
(2R)-3-Sulfolactate <=> 3-Sulfopyruvate. (2R)-3-Sulfolactate + NAD+ <=> 3-Sulfopyruvate + NADH + H+ (R07136, EC 1.1.1.37). Catalysed by malate dehydrogenase: UP12_13075.
L-Arginine <=> L-Ornithine + Urea. L-Arginine + H2O <=> L-Ornithine + Urea (R00551, EC 3.5.3.1). Catalysed by arginase: UP12_01050.
L-Aspartate 4-semialdehyde <=> L-2,4-Diaminobutanoate. L-Glutamate + L-Aspartate 4-semialdehyde <=> 2-Oxoglutarate + L-2,4-Diaminobutanoate (R06977, EC 2.6.1.76). Catalysed by diaminobutyrate-2-oxoglutarate transaminase: UP12_05450.
Propanoyl-CoA <=> Propenoyl-CoA. Electron-transferring flavoprotein + Propanoyl-CoA <=> Reduced electron-transferring flavoprotein + Propenoyl-CoA (R04432, EC 1.3.8.1). Catalysed by butyryl-CoA dehydrogenase: UP12_17380.
